One subsystem of KBase model GCF_000015405.1, a genome-scale metabolic model of Mycobacterium sp. KMS: 11 reactions and 31 genes.
The model file names no subsystems; reactions are grouped by the subsystem or pathway that their identifiers have in BiGG, VMH, KEGG or MetaCyc, so a group may be only a fragment of its pathway.

1. 5-Amino-2-oxopentanoate:2-oxoglutarate aminotransferase, EC 2.6.1.9
   2-Oxoglutarate + L-histidinol-phosphate <=> L-Glutamate + imidazole acetol-phosphate  (cytosol)
   Genes: MKMS_RS15565 and MKMS_RS14830 and MKMS_RS25335

2. 1-(5-phospho-D-ribosyl)-ATP:diphosphate phospho-alpha-D-ribosyl-transferase, EC 2.4.2.17
   ATP + PRPP => PPi + H+ + Phosphoribosyl-ATP  (cytosol)
   Genes: MKMS_RS15990

3. Phosphoribosyl-ATP pyrophosphohydrolase, EC 3.6.1.31
   H2O + Phosphoribosyl-ATP => PPi + 2 H+ + Phosphoribosyl-AMP  (cytosol)
   Genes: MKMS_RS15535 and MKMS_RS15995 and MKMS_RS16005

4. 1-(5-phospho-D-ribosyl)-AMP 1,6-hydrolase, EC 3.5.4.19
   H2O + Phosphoribosyl-AMP <=> phosphoribosylformiminoaicar-phosphate  (cytosol)
   Genes: MKMS_RS15535 and MKMS_RS15995 and MKMS_RS16005

5. N-(5'-Phospho-D-ribosylformimino)-5-amino-1- (5''-phospho-D-ribosyl)-4-imidazolecarboxamide ketol-isomerase, EC 5.3.1.16
   H+ + phosphoribosylformiminoaicar-phosphate <=> phosphoribulosylformimino-AICAR-phosphate  (cytosol)
   Genes: MKMS_RS15550

6. Imidazole-glycerol-3-phosphate synthase, EC 2.4.2.-, 4.1.3.-, 4.3.2.10
   L-Glutamine + phosphoribulosylformimino-AICAR-phosphate => L-Glutamate + 2 H+ + D-erythro-imidazol-glycerol-phosphate + AICAR  (cytosol)
   Genes: MKMS_RS15555 and MKMS_RS15540

7. D-erythro-1-(Imidazol-4-yl)glycerol 3-phosphate hydro-lyase, EC 4.2.1.19
   D-erythro-imidazol-glycerol-phosphate => H2O + imidazole acetol-phosphate  (cytosol)
   Genes: MKMS_RS15560

8. L-Histidinol-phosphate phosphohydrolase, EC 3.1.3.15
   H2O + L-histidinol-phosphate => Phosphate + L-Histidinol  (cytosol)
   Genes: MKMS_RS15545 and MKMS_RS08070

9. L-Histidinol:NAD+ oxidoreductase, EC 1.1.1.23
   NAD + L-Histidinol <=> NADH + H+ + L-Histidinal  (cytosol)
   Genes: MKMS_RS15570

10. L-Histidinal:NAD+ oxidoreductase, EC 1.1.1.23
   H2O + NAD + L-Histidinal => NADH + 2 H+ + L-Histidine  (cytosol)
   Genes: MKMS_RS15570

11. Imidazole acetaldehyde:NAD+ oxidoreductase, EC 1.2.1.3
   H2O + NAD + Imidazole acetaldehyde => NADH + 2 H+ + 4-Imidazoleacetate  (cytosol)
   Genes: MKMS_RS18920 and MKMS_RS03135 and MKMS_RS18710 and MKMS_RS09070 and MKMS_RS03205 and MKMS_RS22365 and MKMS_RS01580 and MKMS_RS23670 and MKMS_RS23305 and MKMS_RS09075 and MKMS_RS10200 and MKMS_RS01140 and MKMS_RS00500 and MKMS_RS08365 and MKMS_RS09060 and MKMS_RS12860 and MKMS_RS28145

Genes: MKMS_RS15565, MKMS_RS14830, MKMS_RS25335, MKMS_RS15990, MKMS_RS15545, MKMS_RS08070, MKMS_RS15570, MKMS_RS15535, MKMS_RS15995, MKMS_RS16005, MKMS_RS15550, MKMS_RS15555, MKMS_RS15540, MKMS_RS18920, MKMS_RS03135, MKMS_RS18710, MKMS_RS09070, MKMS_RS03205, MKMS_RS22365, MKMS_RS01580, MKMS_RS23670, MKMS_RS23305, MKMS_RS09075, MKMS_RS10200, MKMS_RS01140, MKMS_RS00500, MKMS_RS08365, MKMS_RS09060, MKMS_RS12860, MKMS_RS28145, MKMS_RS15560

Subsystem: Histidine metabolism